# Peptidoglycan biosynthesis - Shigella flexneri Shi06HN006 (serotype Yv)
KEGG pathway sfs00550
Organism: Shigella flexneri Shi06HN006 (serotype Yv) (Prokaryotes > Bacteria > Enterobacteria > Shigella)
The steps and any description are KEGG's general ones. This genome's genes are matched to them by orthology.
Class: Metabolism > Glycan biosynthesis and metabolism

## Reactions
  UDP-N-acetyl-alpha-D-glucosamine => UDP-N-acetyl-3-(1-carboxyvinyl)-D-glucosamine. Phosphoenolpyruvate + UDP-N-acetyl-alpha-D-glucosamine <=> UDP-N-acetyl-3-(1-carboxyvinyl)-D-glucosamine + Orthophosphate (R00660, EC 2.5.1.7). Catalysed by UDP-N-acetylglucosamine 1-carboxyvinyltransferase: SFyv_4688.
  UDP-N-acetyl-3-(1-carboxyvinyl)-D-glucosamine => UDP-N-acetylmuramate. UDP-N-acetylmuramate + NAD+ <=> UDP-N-acetyl-3-(1-carboxyvinyl)-D-glucosamine + NADH + H+ (R03191, EC 1.3.1.98). Catalysed by UDP-N-acetylmuramate dehydrogenase: SFyv_5865.
  UDP-N-acetylmuramate => UDP-N-acetylmuramoyl-L-alanine. ATP + UDP-N-acetylmuramate + L-Alanine <=> ADP + Orthophosphate + UDP-N-acetylmuramoyl-L-alanine (R03193, EC 6.3.2.8). Catalysed by UDP-N-acetylmuramate--alanine ligase: SFyv_0115.
  UDP-N-acetylmuramoyl-L-alanine => UDP-N-acetylmuramoyl-L-alanyl-D-glutamate. ATP + UDP-N-acetylmuramoyl-L-alanine + D-Glutamate <=> ADP + Orthophosphate + UDP-N-acetylmuramoyl-L-alanyl-D-glutamate (R02783, EC 6.3.2.9). Catalysed by UDP-N-acetylmuramoylalanine--D-glutamate ligase: SFyv_0112.
  UDP-N-acetylmuramoyl-L-alanyl-gamma-D-glutamyl-L-lysine + D-Alanyl-D-alanine => UDPMurNAc(oyl-L-Ala-D-gamma-Glu-L-Lys-D-Ala-D-Ala). ATP + UDP-N-acetylmuramoyl-L-alanyl-gamma-D-glutamyl-L-lysine + D-Alanyl-D-alanine <=> ADP + Orthophosphate + UDPMurNAc(oyl-L-Ala-D-gamma-Glu-L-Lys-D-Ala-D-Ala) (R04573, EC 6.3.2.10). Catalysed by UDP-N-acetylmuramoyl-tripeptide--D-alanyl-D-alanine ligase: SFyv_0110.
  UDPMurNAc(oyl-L-Ala-D-gamma-Glu-L-Lys-D-Ala-D-Ala) + di-trans,poly-cis-Undecaprenyl phosphate => MurAc(oyl-L-Ala-D-gamma-Glu-L-Lys-D-Ala-D-Ala)-diphospho-undecaprenol. UDPMurNAc(oyl-L-Ala-D-gamma-Glu-L-Lys-D-Ala-D-Ala) + di-trans,poly-cis-Undecaprenyl phosphate <=> UMP + MurAc(oyl-L-Ala-D-gamma-Glu-L-Lys-D-Ala-D-Ala)-diphospho-undecaprenol (R05629, EC 2.7.8.13). Catalysed by phospho-N-acetylmuramoyl-pentapeptide-transferase: SFyv_0111.
  MurAc(oyl-L-Ala-D-gamma-Glu-L-Lys-D-Ala-D-Ala)-diphospho-undecaprenol => Undecaprenyl-diphospho-N-acetylmuramoyl-(N-acetylglucosamine)-L-alanyl-gamma-D-glutamyl-L-lysyl-D-alanyl-D-alanine. MurAc(oyl-L-Ala-D-gamma-Glu-L-Lys-D-Ala-D-Ala)-diphospho-undecaprenol + UDP-N-acetyl-alpha-D-glucosamine <=> Undecaprenyl-diphospho-N-acetylmuramoyl-(N-acetylglucosamine)-L-alanyl-gamma-D-glutamyl-L-lysyl-D-alanyl-D-alanine + UDP (R05662, EC 2.4.1.227). Catalysed by UDP-N-acetylglucosamine--N-acetylmuramyl-(pentapeptide) pyrophosphoryl-undecaprenol N-acetylglucosamine transferase: SFyv_0114.
  UDP-N-acetylmuramoyl-L-alanyl-D-glutamate => UDP-N-acetylmuramoyl-L-alanyl-gamma-D-glutamyl-meso-2,6-diaminopimelate. ATP + UDP-N-acetylmuramoyl-L-alanyl-D-glutamate + meso-2,6-Diaminoheptanedioate <=> ADP + Orthophosphate + UDP-N-acetylmuramoyl-L-alanyl-gamma-D-glutamyl-meso-2,6-diaminopimelate (R02788, EC 6.3.2.13). Catalysed by UDP-N-acetylmuramoyl-L-alanyl-D-glutamate--2,6-diaminopimelate ligase: SFyv_0109.
  UDP-N-acetylmuramoyl-L-alanyl-gamma-D-glutamyl-meso-2,6-diaminopimelate + D-Alanyl-D-alanine => UDP-N-acetylmuramoyl-L-alanyl-D-glutamyl-6-carboxy-L-lysyl-D-alanyl-D-alanine. ATP + UDP-N-acetylmuramoyl-L-alanyl-gamma-D-glutamyl-meso-2,6-diaminopimelate + D-Alanyl-D-alanine <=> ADP + Orthophosphate + UDP-N-acetylmuramoyl-L-alanyl-D-glutamyl-6-carboxy-L-lysyl-D-alanyl-D-alanine (R04617, EC 6.3.2.10). Catalysed by UDP-N-acetylmuramoyl-tripeptide--D-alanyl-D-alanine ligase: SFyv_0110.
  UDP-N-acetylmuramoyl-L-alanyl-D-glutamyl-6-carboxy-L-lysyl-D-alanyl-D-alanine + di-trans,poly-cis-Undecaprenyl phosphate => Undecaprenyl-diphospho-N-acetylmuramoyl-L-alanyl-D-glutamyl-meso-2,6-diaminopimeloyl-D-alanyl-D-alanine. UDP-N-acetylmuramoyl-L-alanyl-D-glutamyl-6-carboxy-L-lysyl-D-alanyl-D-alanine + di-trans,poly-cis-Undecaprenyl phosphate <=> UMP + Undecaprenyl-diphospho-N-acetylmuramoyl-L-alanyl-D-glutamyl-meso-2,6-diaminopimeloyl-D-alanyl-D-alanine (R05630, EC 2.7.8.13). Catalysed by phospho-N-acetylmuramoyl-pentapeptide-transferase: SFyv_0111.
  Undecaprenyl-diphospho-N-acetylmuramoyl-L-alanyl-D-glutamyl-meso-2,6-diaminopimeloyl-D-alanyl-D-alanine => Undecaprenyl-diphospho-N-acetylmuramoyl-(N-acetylglucosamine)-L-alanyl-D-glutamyl-meso-2,6-diaminopimeloyl-D-alanyl-D-alanine. Undecaprenyl-diphospho-N-acetylmuramoyl-L-alanyl-D-glutamyl-meso-2,6-diaminopimeloyl-D-alanyl-D-alanine + UDP-N-acetyl-alpha-D-glucosamine <=> Undecaprenyl-diphospho-N-acetylmuramoyl-(N-acetylglucosamine)-L-alanyl-D-glutamyl-meso-2,6-diaminopimeloyl-D-alanyl-D-alanine + UDP (R05032, EC 2.4.1.227). Catalysed by UDP-N-acetylglucosamine--N-acetylmuramyl-(pentapeptide) pyrophosphoryl-undecaprenol N-acetylglucosamine transferase: SFyv_0114.
  UDP-N-acetyl-3-(1-carboxyvinyl)-D-glucosamine => UDP-N-acetylmuramate. UDP-N-acetylmuramate + NADP+ <=> UDP-N-acetyl-3-(1-carboxyvinyl)-D-glucosamine + NADPH + H+ (R03192, EC 1.3.1.98). Catalysed by UDP-N-acetylmuramate dehydrogenase: SFyv_5865.
  D-Alanine <=> D-Alanyl-D-alanine. ATP + 2 D-Alanine <=> ADP + Orthophosphate + D-Alanyl-D-alanine (R01150, EC 6.3.2.4). Catalysed by D-alanine-D-alanine ligase: SFyv_0116, SFyv_0317.
  trans,trans-Farnesyl diphosphate => di-trans,poly-cis-Undecaprenyl diphosphate. trans,trans-Farnesyl diphosphate + 8 Isopentenyl diphosphate <=> di-trans,poly-cis-Undecaprenyl diphosphate + 8 Diphosphate (R06447, EC 2.5.1.31). Catalysed by undecaprenyl diphosphate synthase: SFyv_0226.
  di-trans,poly-cis-Undecaprenyl diphosphate => di-trans,poly-cis-Undecaprenyl phosphate. di-trans,poly-cis-Undecaprenyl diphosphate + H2O <=> di-trans,poly-cis-Undecaprenyl phosphate + Orthophosphate (R05627, EC 3.6.1.27). Catalysed by undecaprenyl-diphosphatase: SFyv_4496; undecaprenyl-diphosphatase: SFyv_1118.

## Other genes on the map
  SFyv_4710: monofunctional biosynthetic peptidoglycan transglycosylase [K03814; EC 2.4.99.28]
  SFyv_4928: penicillin-binding protein 1A [K05366; EC 2.4.99.28, 3.4.16.4]
  SFyv_0188: penicillin-binding protein 1B [K05365; EC 2.4.99.28, 3.4.16.4]
  SFyv_3724: PbPC [K05367; EC 2.4.99.28]
  SFyv_0113: cell division protein FtsW [K03588; EC 2.4.99.28]
  SFyv_0919: cell wall shape-determining protein [K05837; EC 2.4.99.28]
  SFyv_0918: MrdA [K05515; EC 3.4.16.4]
  SFyv_0108: FtsI [K03587; EC 3.4.16.4]
  SFyv_0922: D-alanyl-D-alanine carboxypeptidase fraction A [K07258; EC 3.4.16.4]
  D-alanyl-D-alanine carboxypeptidase (SFyv_1113): penicillin-binding protein 5; D-alanyl-D-alanine carboxypeptidase [K07258; EC 3.4.16.4]
  SFyv_4678: DacB [K07259; EC 3.4.16.4, 3.4.21.-]
